Pathway: DNA replication - Enterococcus faecium Aus0004
KEGG pathway efc03030
Organism: Enterococcus faecium Aus0004 (Prokaryotes > Bacteria > Bacilli > Enterococcus)
The steps and any description are KEGG's general ones. This genome's genes are matched to them by orthology.
Class: Genetic Information Processing > Replication and repair

A complex network of interacting proteins and enzymes is required for DNA replication. Generally, DNA replication follows a multistep enzymatic pathway. At the DNA replication fork, a DNA helicase (DnaB or MCM complex) precedes the DNA synthetic machinery and unwinds the duplex parental DNA in cooperation with the SSB or RPA. On the leading strand, replication occurs continuously in a 5 to 3 direction, whereas on the lagging strand, DNA replication occurs discontinuously by synthesis and joining of short Okazaki fragments. In prokaryotes, the leading strand replication apparatus consists of a DNA polymerase (pol III core), a sliding clamp (beta), and a clamp loader (gamma delta complex). The DNA primase (DnaG) is needed to form RNA primers. Normally, during replication of the lagging-strand DNA template, an RNA primer is removed either by an RNase H or by the 5 to 3 exonuclease activity of DNA pol I, and the DNA ligase joins the Okazaki fragments. In eukaryotes, three DNA polymerases (alpha, delta, and epsilon) have been identified. DNA primase forms a permanent complex with DNA polymerase alpha. PCNA and RFC function as a clamp and a clamp loader. FEN 1 and RNase H1 remove the RNA from the Okazaki fragments and DNA ligase I joins the DNA.

Genes
* EFAU004_00655: exonuclease, DNA polymerase III, epsilon subunit family protein [K02342; EC 2.7.7.7]
* dnaE (EFAU004_01293): DNA polymerase III subunit alpha [K02337; EC 2.7.7.7]
* EFAU004_01720: DNA polymerase III PolC-type [K03763; EC 2.7.7.7]
* dnaX (EFAU004_00710): DNA polymerase III subunits gamma and tau [K02343; EC 2.7.7.7]
* holB (EFAU004_00715): DNA polymerase III subunit delta' [K02341; EC 2.7.7.7]
* EFAU004_01072: DNA polymerase III, delta subunit [K02340; EC 2.7.7.7]
* dnaB (EFAU004_00002): DNA polymerase III subunit beta, DnaB [K02338; EC 2.7.7.7]
* EFAU004_00017: replicative DNA helicase [K02314; EC 5.6.2.3]
* EFAU004_01227: DNA primase [K02316; EC 2.7.7.101]
* EFAU004_p1042: single-strand binding protein [K03111]
* EFAU004_00008: single-strand binding protein [K03111]
* EFAU004_00979: ribonuclease HI [K03469; EC 3.1.26.4]
* EFAU004_01182: ribonuclease HII [K03470; EC 3.1.26.4]
* EFAU004_02111: ribonuclease HIII [K03471; EC 3.1.26.4]
* polA (EFAU004_01550): DNA polymerase I [K02335; EC 2.7.7.7]
* ligA (EFAU004_01655): DNA ligase, NAD-dependent [K01972; EC 6.5.1.2]
